# Flagellar assembly - Geobacillus sp. 12AMOR1
KEGG pathway gea02040
Organism: Geobacillus sp. 12AMOR1 (Prokaryotes > Bacteria > Bacilli > Geobacillus)
Derived from the reference map by orthology, which does not show that the pathway is active here.
Class: Cellular Processes > Cell motility

Genes:
* fliE (GARCT_01226): Flagellar hook-basal body complex protein FliE [K02408]
* fliF (GARCT_01227): Flagellar M-ring protein [K02409]
* fliG (GARCT_01228): Flagellar motor switch protein FliG [K02410]
* yscL (GARCT_01229): Yop proteins translocation protein L [K02411]
* yscN (GARCT_01230): putative ATP synthase YscN [K02412; EC 7.4.2.8]
* fliJ (GARCT_01231): Flagellar FliJ protein [K02413]
* GARCT_01233: Flagellar hook-length control protein FliK [K02414]
* GARCT_01237: flagellar basal body-associated protein FliL [K02415]
* fliM (GARCT_01238): Flagellar motor switch protein FliM [K02416]
* fliN (GARCT_01239): Flagellar motor switch protein FliN [K02417]
* GARCT_01241: Flagellar biosynthesis protein, FliO [K02418]
* fliP (GARCT_01242): Flagellar biosynthetic protein FliP precursor [K02419]
* fliQ (GARCT_01243): Flagellar biosynthetic protein FliQ [K02420]
* fliR (GARCT_01244): Flagellar biosynthetic protein FliR [K02421]
* flhA (GARCT_01246): Flagellar biosynthesis protein FlhA [K02400]
* flhB_2 (GARCT_01245): Flagellar biosynthetic protein FlhB [K02401]
* flgB (GARCT_01224): Flagellar basal body rod protein FlgB [K02387]
* flgC (GARCT_01225): Flagellar basal-body rod protein FlgC [K02388]
* GARCT_01234: flagellar basal body rod modification protein [K02389]
* flgG_1 (GARCT_01235): Flagellar basal-body rod protein FlgG [K02390]
* flgG_3 (GARCT_03330): Flagellar basal-body rod protein FlgG [K02391]
* flgG_2 (GARCT_03329): Flagellar basal-body rod protein FlgG [K02392]
* flgK (GARCT_03187): Flagellar hook-associated protein 1 [K02396]
* flgL (GARCT_03186): Flagellar hook-associated protein 3 [K02397]
* hag_1 (GARCT_03182): Flagellin [K02406]
* hag_2 (GARCT_03192): Flagellin [K02406]
* fliD (GARCT_03159): Flagellar hook-associated protein 2 [K02407]
* fliS_1 (GARCT_03158): Flagellar protein FliS [K02422]
* fliS_2 (GARCT_03193): Flagellar protein FliS [K02422]
* GARCT_03157: Flagellar protein FliT [K02423]
* pomA (GARCT_02523): Chemotaxis protein PomA [K02556]
* motB (GARCT_02524): Motility protein [K02557]
* GARCT_03189: Anti-sigma-28 factor, FlgM [K02398]
* sigA_1 (GARCT_02016): RNA polymerase sigma factor SigA [K03086]
* sigA_2 (GARCT_02464): RNA polymerase sigma factor SigA [K03086]
* rpoN (GARCT_03089): RNA polymerase sigma-54 factor [K03092]
* sigD (GARCT_01254): RNA polymerase sigma-D factor [K02405]
* sigF_3 (GARCT_02576): RNA polymerase sigma-F factor [K02405]
